One subsystem of 550.0 (lanl/friendlyNets), a genome-scale metabolic model of Enterobacter cloacae: 195 reactions and 333 genes (part 1 of 2).
The model file names no subsystems; reactions are grouped by the subsystem or pathway that their identifiers have in BiGG, VMH, KEGG or MetaCyc, so a group may be only a fragment of its pathway.

1. ADNt2r
   H+ [extracellular space] + Adenosine [extracellular space] <=> Adenosine [cytosol] + H+ [cytosol]
   Genes: UYT30473.1

2. Transport of dicarboxylates, extracellular, EC 2.A.56.-.-
   Fumarate [extracellular space] + H+ [extracellular space] <=> Fumarate [cytosol] + H+ [cytosol]
   Genes: UYT28496.1 or UYT29355.1 or UYT27068.1 or UYT29915.1 or UYT27081.1

3. nitrite transport in via proton symport, reversible
   Nitrite [extracellular space] + H+ [extracellular space] <=> Nitrite [cytosol] + H+ [cytosol]
   Genes: UYT27254.1

4. Nitrate reductase (Menaquinol-8) (periplasm)
   2 H+ [cytosol] + Nitrate [cytosol] + Menaquinol 8 [cytosol] <=> H2O [cytosol] + 2 H+ [extracellular space] + Nitrite [cytosol] + Menaquinone 8 [cytosol]
   Genes: UYT27250.1 or UYT30034.1 or UYT27249.1 or (UYT27257.1 and UYT27256.1 and UYT27258.1 and UYT27255.1)

5. Nitrate reductase cytochrome-c type (2 protons translocated)
   Cytochrome-C-red [cytosol] + 3 H+ [extracellular space] + Nitrate [cytosol] <=> Cytochrome-C-ox [cytosol] + H2O [cytosol] + Nitrite [cytosol]
   Genes: UYT27256.1 or UYT27255.1 or UYT27250.1 or UYT30034.1 or UYT27249.1 or UYT27258.1 or UYT27257.1 or UYT30033.1

6. hydrogenase (ubiquinone-8: 2 protons) (periplasm), EC 1.18.99.1
   H2 [cytosol] + Ubiquinone-8 [cytosol] + 2 H+ [cytosol] => Ubiquinol-8 [cytosol] + 2 H+ [extracellular space]
   Genes: UYT30672.1 and UYT30671.1 and UYT30676.1 and (UYT27376.1 or UYT27577.1 or UYT30953.1) and UYT30675.1 and UYT30673.1 and UYT30674.1

7. D-galactose transport via ABC system
   Galactose [extracellular space] + H2O [cytosol] + ATP [cytosol] => Galactose [cytosol] + ADP [cytosol] + Phosphate [cytosol] + H+ [cytosol]
   Genes: UYT26864.1 or UYT26863.1 or UYT26865.1

8. D-galactose transport in via proton symport
   H+ [extracellular space] + Galactose [extracellular space] <=> H+ [cytosol] + Galactose [cytosol]
   Genes: UYT30492.1

9. L-methionine R-oxide transport via ABC system
   L-methionine R-oxide [extracellular space] + H2O [cytosol] + ATP [cytosol] => L-methionine R-oxide [cytosol] + ADP [cytosol] + Phosphate [cytosol] + H+ [cytosol]
   Genes: (UYT27837.1 or UYT28962.1) and (UYT27836.1 or UYT28963.1)

10. Lead (Pb+2) ABC transporter
   Pb [cytosol] + H2O [cytosol] + ATP [cytosol] => Pb [extracellular space] + ADP [cytosol] + Phosphate [cytosol] + H+ [cytosol]
   Genes: UYT30997.1 or UYT29460.1 or UYT28762.1

11. D-xylose transport via ABC system
   Xylose [extracellular space] + H2O [cytosol] + ATP [cytosol] => Xylose [cytosol] + ADP [cytosol] + Phosphate [cytosol] + H+ [cytosol]
   Genes: UYT29545.1 or UYT29543.1 or UYT29544.1

12. glycine transport in/out via proton symport, EC 2.A.3.1.-
   Glycine [extracellular space] + H+ [extracellular space] <=> Glycine [cytosol] + H+ [cytosol]
   Genes: UYT29306.1 or UYT29117.1

13. deoxyuridine transport in via proton symport (periplasm)
   Deoxyuridine [extracellular space] + H+ [extracellular space] <=> Deoxyuridine [cytosol] + H+ [cytosol]
   Genes: UYT30473.1

14. phosphate ABC transporter permease protein
   PPi [cytosol] + H+ [cytosol] => PPi [extracellular space] + H+ [extracellular space]
   Genes: UYT29951.1

15. Transport of putrescine, extracellular
   Putrescine [extracellular space] + H+ [extracellular space] => H+ [cytosol] + Putrescine [cytosol]
   Genes: UYT28453.1 or UYT26971.1

16. putrescine/ornithine antiporter (periplasm)
   Ornithine [cytosol] + Putrescine [extracellular space] <=> Ornithine [extracellular space] + Putrescine [cytosol]
   Genes: UYT28453.1

17. ornithine transport via ABC system, EC 3.6.3.21
   Ornithine [extracellular space] + H2O [cytosol] + ATP [cytosol] => Ornithine [cytosol] + ADP [cytosol] + Phosphate [cytosol] + H+ [cytosol]
   Genes: UYT30879.1 or UYT26758.1 or UYT26757.1 or UYT26755.1 or UYT26756.1

18. arginine/ornithine antiporter (periplasm)
   L-Arginine [extracellular space] + Ornithine [cytosol] <=> L-Arginine [cytosol] + Ornithine [extracellular space]
   Genes: UYT29254.1 or UYT27769.1

19. salicin transport via PEP:Pyr PTS
   Salicin [extracellular space] + Phosphoenolpyruvate [cytosol] <=> Salicin-6P [cytosol] + Pyruvate [cytosol]
   Genes: UYT30680.1 or UYT26701.1 or UYT30680.1

20. pyruvate reversible transport via proton symport
   Pyruvate [extracellular space] + H+ [extracellular space] <=> Pyruvate [cytosol] + H+ [cytosol]
   Genes: UYT29186.1

21. D-glucosamine transport via PEP:Pyr PTS
   GLUM [extracellular space] + Phosphoenolpyruvate [cytosol] <=> D-Glucosamine phosphate [cytosol] + Pyruvate [cytosol]
   Genes: UYT26701.1

22. D-fructose transport via PEP:Pyr PTS
   D-Fructose [extracellular space] + Phosphoenolpyruvate [cytosol] <=> D-fructose-1-phosphate [cytosol] + Pyruvate [cytosol]
   Genes: UYT26701.1 or UYT26850.1 or UYT26852.1 or UYT26852.1 or UYT26850.1

23. mannitol transport via PEP:Pyr PTS
   D-Mannitol [extracellular space] + Phosphoenolpyruvate [cytosol] <=> D-mannitol-1-phosphate [cytosol] + Pyruvate [cytosol]
   Genes: UYT29562.1 or UYT29562.1 or UYT29562.1 or UYT26701.1

24. maltose transport via PEP:Pyr PTS
   Maltose [extracellular space] + Phosphoenolpyruvate [cytosol] <=> maltose-6-phosphate [cytosol] + Pyruvate [cytosol]
   Genes: UYT29690.1 or UYT29690.1 or UYT29464.1 or UYT27784.1 or UYT26615.1 or UYT27784.1 or UYT26615.1 or UYT26701.1

25. sucrose transport via PEP:Pyr PTS
   Sucrose [extracellular space] + Phosphoenolpyruvate [cytosol] <=> 6-Phosphosucrose [cytosol] + Pyruvate [cytosol]
   Genes: UYT27467.1 or UYT27467.1 or UYT26701.1

26. Galactitol transport via PEP:Pyr PTS
   Dulcose [extracellular space] + Phosphoenolpyruvate [cytosol] <=> Galactitol 1-phosphate [cytosol] + Pyruvate [cytosol]
   Genes: UYT26701.1

27. N-Acetyl-D-glucosamine transport via PEP:Pyr PTS
   N-Acetyl-D-glucosamine [extracellular space] + Phosphoenolpyruvate [cytosol] <=> Pyruvate [cytosol] + N-Acetyl-D-glucosamine 6-phosphate [cytosol]
   Genes: UYT26701.1

28. arbutin transport via PEP:Pyr PTS
   Ursin [extracellular space] + Phosphoenolpyruvate [cytosol] <=> Arbutin-6P [cytosol] + Pyruvate [cytosol]
   Genes: UYT30680.1 or UYT26701.1 or UYT30680.1

29. D-sorbitol transport via PEP:Pyr PTS (periplasm)
   Sorbitol [extracellular space] + Phosphoenolpyruvate [cytosol] <=> Pyruvate [cytosol] + Sorbitol 6-phosphate [cytosol]
   Genes: UYT30694.1 or UYT26701.1 or UYT30693.1 or UYT30693.1 or UYT30692.1

30. D-mannose transport via PEP:Pyr PTS
   D-Mannose [extracellular space] + Phosphoenolpyruvate [cytosol] <=> D-mannose-6-phosphate [cytosol] + Pyruvate [cytosol]
   Genes: UYT27156.1 or UYT27155.1 or UYT26701.1 or UYT27156.1 or UYT27154.1

31. D-glucose transport via PEP:Pyr PTS
   D-Glucose [extracellular space] + Phosphoenolpyruvate [cytosol] <=> Pyruvate [cytosol] + D-glucose-6-phosphate [cytosol]
   Genes: UYT26702.1 or UYT28039.1 or UYT28740.1 or UYT26767.1 or UYT29504.1 or UYT26701.1 or UYT26700.1 or UYT28039.1 or UYT28740.1 or UYT27784.1 or UYT26615.1 or UYT27784.1 or UYT26615.1

32. trehalose transport via PEP:Pyr PTS
   TRHL [extracellular space] + Phosphoenolpyruvate [cytosol] <=> Pyruvate [cytosol] + Trehalose 6-phosphate [cytosol]
   Genes: UYT26701.1 or UYT30792.1 or UYT30792.1

33. cellobiose transport via PEP:Pyr PTS
   CELB [extracellular space] + Phosphoenolpyruvate [cytosol] <=> Pyruvate [cytosol] + cellobiose 6-phoshate [cytosol]
   Genes: UYT27642.1 or UYT29664.1 or UYT29503.1 or UYT30680.1 or UYT29161.1 or UYT28347.1 or UYT29665.1 or UYT26665.1 or UYT30680.1 or UYT30810.1

34. transport of chitobiose
   Chitobiose [extracellular space] + Phosphoenolpyruvate [cytosol] <=> 2-acetamido-2-deoxy-6-O-phosphonato-beta-D-glucopyranosyl-(1->4)-2-acetamido-2-deoxy-D-glucopyranose [cytosol] + Pyruvate [cytosol]
   Genes: UYT27901.1 or UYT27900.1 or UYT27902.1

35. N-acetylmuramate transport via PEP:Pyr PTS (periplasm)
   N-Acetylmuramate [extracellular space] + Phosphoenolpyruvate [cytosol] <=> Pyruvate [cytosol] + MurNAc 6-phosphate [cytosol]
   Genes: UYT26584.1 or UYT26584.1

36. Glucose-6-phosphate transport via phosphate antiport
   D-glucose-6-phosphate [extracellular space] + 2 Phosphate [cytosol] <=> D-glucose-6-phosphate [cytosol] + 2 Phosphate [extracellular space]
   Genes: UYT29671.1

37. Mannose-6-phosphate transport via phosphate antiport (periplasm)
   D-mannose-6-phosphate [extracellular space] + 2 Phosphate [cytosol] <=> 2 Phosphate [extracellular space] + D-mannose-6-phosphate [cytosol]
   Genes: UYT29671.1

38. THRt2
   L-Threonine [extracellular space] + H+ [extracellular space] <=> L-Threonine [cytosol] + H+ [cytosol]
   Genes: UYT30226.1

39. Cadmium-translocating P-type ATPase, EC 3.6.3.3, 3.6.3.46, 3.A.3.-.-
   Cd2+ [cytosol] + H2O [cytosol] + ATP [cytosol] => Cd2+ [extracellular space] + ADP [cytosol] + Phosphate [cytosol] + H+ [cytosol]
   Genes: UYT30997.1 or UYT29460.1 or UYT28762.1

40. Cob(1)alamin transport via ABC system (periplasm), EC 3.6.3.33
   Cbl [extracellular space] + H2O [cytosol] + ATP [cytosol] => Cbl [cytosol] + ADP [cytosol] + Phosphate [cytosol] + H+ [cytosol]
   Genes: UYT27881.1 or UYT28999.1 or UYT29835.1 or UYT27879.1

41. INSt2r
   Inosine [extracellular space] + H+ [extracellular space] <=> H+ [cytosol] + Inosine [cytosol]
   Genes: UYT30473.1

42. ATP phosphohydrolase (glycerol-3-phosphate-importing), EC 3.6.3.20, 7.6.2.j
   Glycerol-3-phosphate [extracellular space] + H2O [cytosol] + ATP [cytosol] => ADP [cytosol] + Phosphate [cytosol] + H+ [cytosol] + Glycerol-3-phosphate [cytosol]
   Genes: UYT29440.1 or UYT29442.1 or UYT29443.1 or UYT29441.1

43. glycerol-3-phosphate transport in via proton symport
   H+ [extracellular space] + Glycerol-3-phosphate [extracellular space] <=> H+ [cytosol] + Glycerol-3-phosphate [cytosol]
   Genes: UYT26809.1

44. H2Ot5
   H2O [cytosol] => H2O [extracellular space]
   Genes: UYT28252.1

45. Na+/glutamate symport
   L-Glutamate [extracellular space] + Na+ [extracellular space] <=> L-Glutamate [cytosol] + Na+ [cytosol]
   Genes: UYT29630.1

46. GLUt2
   L-Glutamate [extracellular space] + H+ [extracellular space] <=> L-Glutamate [cytosol] + H+ [cytosol]
   Genes: UYT29392.1 or UYT29392.1

47. Glucose dehydrogenase (ubiquinone-8 as acceptor) (periplasm)
   Ubiquinone-8 [extracellular space] + H2O [cytosol] + D-Glucose [cytosol] => GLCN [cytosol] + Ubiquinol-8 [extracellular space] + H+ [cytosol]
   Genes: UYT28312.1 or UYT29024.1

48. D-gluconate transport via proton symport, reversible
   GLCN [extracellular space] + H+ [extracellular space] <=> H+ [cytosol] + GLCN [cytosol]
   Genes: UYT30002.1

49. Urea-ABC transport
   Urea [extracellular space] + H2O [cytosol] + ATP [cytosol] => Urea [cytosol] + ADP [cytosol] + Phosphate [cytosol] + H+ [cytosol]
   Genes: UYT27549.1 or UYT27551.1 or UYT27548.1 or UYT30916.1 or UYT27550.1

50. Transport of cytidine, extracellular
   Cytidine [extracellular space] + H+ [extracellular space] <=> H+ [cytosol] + Cytidine [cytosol]
   Genes: UYT30473.1

51. calcium transport in/out via proton antiporter, EC 2.A.19.-.-
   Ca2+ [cytosol] + H+ [extracellular space] <=> Ca2+ [extracellular space] + H+ [cytosol]
   Genes: UYT27240.1 or UYT30173.1

52. NAD(P) transhydrogenase (periplasm), EC 1.6.1.1
   NADH [cytosol] + NADP [cytosol] + 2 H+ [extracellular space] <=> NAD [cytosol] + NADPH [cytosol] + 2 H+ [cytosol]
   Genes: UYT27767.1 or UYT29831.1 or UYT27766.1 or UYT27767.1

53. Transport of thymidine, extracellular
   Thymidine [extracellular space] + H+ [extracellular space] <=> Thymidine [cytosol] + H+ [cytosol]
   Genes: UYT30473.1

54. L-arabinose transport via proton symport
   L-Arabinose [extracellular space] + H+ [extracellular space] <=> L-Arabinose [cytosol] + H+ [cytosol]
   Genes: UYT30558.1

55. oligopeptide-transporting ATPase, EC 3.6.3.23, 3.A.1.5.-
   Cys-Gly [extracellular space] + H2O [cytosol] + ATP [cytosol] => Cys-Gly [cytosol] + ADP [cytosol] + Phosphate [cytosol] + H+ [cytosol]
   Genes: UYT29519.1 or UYT29515.1 or UYT29518.1 or UYT29516.1 or UYT29517.1

56. transport of (r)-3-hydroxybutanoate [extraorganism-cytosol](passive)
   (R)-3-Hydroxybutanoate [extracellular space] <=> (R)-3-Hydroxybutanoate [cytosol]
   Genes: UYT27874.1

57. Ammonia transport via diffusion
   NH3 [extracellular space] <=> NH3 [cytosol]
   Genes: UYT28802.1

58. nickel transport via ABC system, EC 3.6.3.24, 7.2.2.i
   Ni2+ [extracellular space] + H2O [cytosol] + ATP [cytosol] => Ni2+ [cytosol] + ADP [cytosol] + Phosphate [cytosol] + H+ [cytosol]
   Genes: UYT30684.1 or UYT28946.1 or UYT28552.1 or UYT27443.1 or UYT27441.1 or UYT28555.1 or UYT28948.1 or UYT28554.1 or UYT28949.1 or UYT28945.1 or UYT27442.1 or UYT28553.1

59. hexanesulfonate transport via ABC system
   hexanesulfonate [extracellular space] + H2O [cytosol] + ATP [cytosol] => hexanesulfonate [cytosol] + ADP [cytosol] + Phosphate [cytosol] + H+ [cytosol]
   Genes: UYT28195.1 or UYT28196.1 or UYT28193.1

60. potassium irreversible transport via proton symporter, EC 2.A.37.-.-
   K+ [extracellular space] + H+ [extracellular space] <=> K+ [cytosol] + H+ [cytosol]
   Genes: UYT27422.1 or UYT29737.1 or UYT30094.1 or UYT30394.1 or UYT29902.1

61. NMN permease (periplasm)
   Nicotinamide ribonucleotide [extracellular space] <=> Nicotinamide ribonucleotide [cytosol]
   Genes: UYT28420.1

62. phosphate-transporting ATPase, EC 3.6.3.27, 3.A.1.7.-, 7.3.2.1
   Phosphate [extracellular space] + H2O [cytosol] + ATP [cytosol] => ADP [cytosol] + 2 Phosphate [cytosol] + H+ [cytosol]
   Genes: UYT29718.1 or UYT29717.1 or UYT29715.1 or UYT29215.1 or UYT28392.1 or UYT29716.1

63. cytochrome oxidase bo3 (ubiquinol-8: 2.5 protons)
   0.5 O2 [cytosol] + 2.5 H+ [cytosol] + Ubiquinol-8 [cytosol] => H2O [cytosol] + 2.5 H+ [extracellular space] + Ubiquinone-8 [cytosol]
   Genes: UYT28823.1 or UYT28822.1 or UYT28824.1 or UYT28825.1 or UYT30954.1 or ((UYT27578.1 or UYT28430.1 or UYT27375.1) and (UYT27376.1 or UYT27577.1 or UYT30953.1))

64. Transport of citrate, extracellular, EC 2.A.1.6.-
   Citrate [extracellular space] + H+ [extracellular space] <=> Citrate [cytosol] + H+ [cytosol]
   Genes: UYT27412.1

65. Citrate transport via succinate antiport (periplasm)
   Succinate [cytosol] + Citrate [extracellular space] <=> Succinate [extracellular space] + Citrate [cytosol]
   Genes: UYT27006.1

66. Transport of succinate, extracellular, EC 2.A.56.-.-
   Succinate [extracellular space] + H+ [extracellular space] <=> Succinate [cytosol] + H+ [cytosol]
   Genes: UYT28496.1 or UYT29113.1 or UYT29355.1 or UYT27068.1 or UYT29915.1 or UYT27081.1

67. Succintate transport via proton symport (3 H)
   Succinate [extracellular space] + 3 H+ [extracellular space] <=> Succinate [cytosol] + 3 H+ [cytosol]
   Genes: UYT27068.1 or UYT29355.1

68. Transport of deoxyadenosine, extracellular
   Deoxyadenosine [extracellular space] + H+ [extracellular space] <=> Deoxyadenosine [cytosol] + H+ [cytosol]
   Genes: UYT30473.1

69. zinc transport via ABC system, EC 3.A.1.15.-, 7.2.2.s
   Zn2+ [extracellular space] + H2O [cytosol] + ATP [cytosol] => Zn2+ [cytosol] + ADP [cytosol] + Phosphate [cytosol] + H+ [cytosol]
   Genes: UYT27117.1 or UYT30698.1 or UYT30697.1 or UYT27115.1 or UYT30696.1 or UYT27116.1

70. FE3t4
   fe3 [extracellular space] => fe3 [cytosol]
   Genes: UYT28110.1 and UYT28109.1

71. Uridine permease
   Uridine [extracellular space] + H+ [extracellular space] <=> H+ [cytosol] + Uridine [cytosol]
   Genes: UYT30473.1

72. Hexadecanoate transport via proton symport
   Palmitate [extracellular space] + H+ [extracellular space] <=> H+ [cytosol] + Palmitate [cytosol]
   Genes: UYT26730.1

73. ATP phosphohydrolase (polar-amino-acid-importing), EC 3.6.3.21
   L-Histidine [extracellular space] + H2O [cytosol] + ATP [cytosol] => ADP [cytosol] + Phosphate [cytosol] + H+ [cytosol] + L-Histidine [cytosol]
   Genes: UYT30879.1 or UYT26758.1 or UYT26757.1 or UYT26755.1 or UYT26756.1

74. Transport of deoxycytidine, extracellular
   Deoxycytidine [extracellular space] + H+ [extracellular space] <=> H+ [cytosol] + Deoxycytidine [cytosol]
   Genes: UYT26715.1 or UYT28112.1 or UYT30473.1

75. ethanesulfonate transport via ABC system
   ethanesulfonate [extracellular space] + H2O [cytosol] + ATP [cytosol] => ethanesulfonate [cytosol] + ADP [cytosol] + Phosphate [cytosol] + H+ [cytosol]
   Genes: UYT28195.1 or UYT28196.1 or UYT28193.1

76. ATP phosphohydrolase (taurine-importing), EC 3.6.3.36, 3.A.1.17.-
   Taurine [extracellular space] + H2O [cytosol] + ATP [cytosol] => Taurine [cytosol] + ADP [cytosol] + Phosphate [cytosol] + H+ [cytosol]
   Genes: UYT28889.1 or UYT28888.1 or UYT28887.1

77. 2-dehydro-3-deoxy-D-gluconate transport via proton symport, reversible
   2-keto-3-deoxygluconate [extracellular space] + H+ [extracellular space] <=> H+ [cytosol] + 2-keto-3-deoxygluconate [cytosol]
   Genes: UYT29363.1

78. D-serine transport via proton symport, EC 2.A.3.1.-
   D-Serine [extracellular space] + H+ [extracellular space] <=> D-Serine [cytosol] + H+ [cytosol]
   Genes: UYT29306.1

79. SERt2, EC 2.A.42.-.-
   L-Serine [extracellular space] + H+ [extracellular space] <=> L-Serine [cytosol] + H+ [cytosol]
   Genes: UYT29306.1 or UYT30592.1

80. Pantothenate sodium symporter (periplasm)
   PAN [extracellular space] + Na+ [extracellular space] <=> PAN [cytosol] + Na+ [cytosol]
   Genes: UYT30839.1

81. acetate reversible transport via proton symport, EC 2.A.1.13.-
   Acetate [extracellular space] + H+ [extracellular space] <=> Acetate [cytosol] + H+ [cytosol]
   Genes: UYT29113.1

82. ferrichrome transport via ABC system
   Ferrichrome [extracellular space] + H2O [cytosol] + ATP [cytosol] => Ferrichrome [cytosol] + ADP [cytosol] + Phosphate [cytosol] + H+ [cytosol]
   Genes: UYT29004.1 and UYT29006.1 and UYT29005.1

83. D-methionine transport via ABC system, EC 7.4.2.j
   D-Methionine [extracellular space] + H2O [cytosol] + ATP [cytosol] => D-Methionine [cytosol] + ADP [cytosol] + Phosphate [cytosol] + H+ [cytosol]
   Genes: (UYT27837.1 or UYT28962.1) and (UYT27836.1 or UYT28963.1)

84. Aspartate-H+ symport
   L-Aspartate [extracellular space] + H+ [extracellular space] <=> L-Aspartate [cytosol] + H+ [cytosol]
   Genes: UYT29392.1 or UYT29392.1

85. L-asparate transport via proton symport (3 H)
   L-Aspartate [extracellular space] + 3 H+ [extracellular space] <=> L-Aspartate [cytosol] + 3 H+ [cytosol]
   Genes: UYT27068.1 or UYT29355.1

86. L-alanine transport in via proton symport
   L-Alanine [extracellular space] + H+ [extracellular space] <=> L-Alanine [cytosol] + H+ [cytosol]
   Genes: UYT29117.1

87. Gly-Cys ABC transporters, EC 3.A.1.5.-
   Gly-Cys [extracellular space] + H2O [cytosol] + ATP [cytosol] => ADP [cytosol] + Phosphate [cytosol] + H+ [cytosol] + Gly-Cys [cytosol]
   Genes: UYT30443.1 or UYT27274.1 or UYT27273.1 or UYT30442.1

88. deoxyguanosine transport in via proton symport (periplasm)
   Deoxyguanosine [extracellular space] + H+ [extracellular space] <=> H+ [cytosol] + Deoxyguanosine [cytosol]
   Genes: UYT30473.1

89. putrescine transport via ABC system, EC 3.6.3.31
   H2O [cytosol] + ATP [cytosol] + Putrescine [extracellular space] => ADP [cytosol] + Phosphate [cytosol] + H+ [cytosol] + Putrescine [cytosol]
   Genes: UYT28292.1 or UYT28018.1 or UYT28019.1 or (UYT28290.1 and UYT28289.1 and UYT28291.1) or UYT30939.1 or UYT28017.1

90. D-glucuronate transport via proton symport, reversible, EC 2.A.1.14.-
   Glucuronate [extracellular space] + H+ [extracellular space] <=> Glucuronate [cytosol] + H+ [cytosol]
   Genes: UYT30241.1 or UYT28329.1

91. Xanthine ion-coupled transport, EC 2.A.40.-.-
   XAN [extracellular space] + H+ [extracellular space] <=> XAN [cytosol] + H+ [cytosol]
   Genes: UYT29631.1 or UYT29631.1

92. NADH dehydrogenase (ubiquinone-8 & 3.5 protons), EC 1.6.5.3
   NADH [cytosol] + 4.5 H+ [cytosol] + Ubiquinone-8 [cytosol] <=> NAD [cytosol] + 3.5 H+ [extracellular space] + Ubiquinol-8 [cytosol]
   Genes: UYT26783.1 and UYT26792.1 and UYT26781.1 and UYT26787.1 and UYT26783.1 and UYT26785.1 and UYT26782.1 and UYT26789.1 and UYT26790.1 and UYT26793.1 and UYT26788.1 and UYT26784.1 and UYT26791.1 and UYT26786.1

93. L-asparagine transport in via proton symport
   L-Asparagine [extracellular space] + H+ [extracellular space] <=> H+ [cytosol] + L-Asparagine [cytosol]
   Genes: UYT27398.1

94. allantoin transport in via proton symport
   Allantoin [extracellular space] + H+ [extracellular space] <=> Allantoin [cytosol] + H+ [cytosol]
   Genes: UYT28146.1

95. 3-phenylpropionate transport via proton symport, reversible (periplasm)
   Phenylpropanoate [extracellular space] + H+ [extracellular space] <=> Phenylpropanoate [cytosol] + H+ [cytosol]
   Genes: UYT26596.1

96. deoxyinosine transport in via proton symport (periplasm)
   Deoxyinosine [extracellular space] + H+ [extracellular space] <=> Deoxyinosine [cytosol] + H+ [cytosol]
   Genes: UYT30473.1

Subsystem: Transport